# Quorum sensing - Staphylococcus aureus subsp. aureus ST398 (MRSA)
KEGG pathway sug02024
Organism: Staphylococcus aureus subsp. aureus ST398 (MRSA) (Prokaryotes > Bacteria > Bacilli > Staphylococcus)
The steps and any description are KEGG's general ones. This genome's genes are matched to them by orthology.
Class: Cellular Processes > Cellular community - prokaryotes

## Interactions and regulation (reference wiring, genes placed by orthology)
SAPIG2074 [agrD] is linked to SAPIG2075 [agrC] via AIP-1/AIP-2/AIP-3.
SAPIG2075 [agrC] activates SAPIG2076 [agrA] by phosphorylation.
SAPIG2076 [agrA] induces expression of SAPIG2076 [agrA], SAPIG2075 [agrC], SAPIG2074 [agrD], SAPIG2073 [agrB], SAPIG2072 [hld] and SAPIG1170 [psmB]/SAPIG1171 [psmB].
luxS is linked to R-THMF (relation type not given).
SAPIG2073 [agrB] is linked to SAPIG2075 [agrC] via GBAP.
SAPIG2076 [agrA] induces expression of SAPIG1046 [sspA].

## Genes
luxS (SAPIG2176): S-ribosylhomocysteinase LuxS [K07173; EC 4.4.1.21]
hfq (SAPIG1306): RNA chaperone Hfq [K03666]
SAPIG1368: anthranilate synthase component I [K01657; EC 4.1.3.27]
SAPIG1369: para-aminobenzoate/anthranilate synthase glutamine amidotransferasecomponent II [K01658; EC 4.1.3.27]
SAPIG2121: KDP operon transcriptional regulatory protein KdpE [K07667]
SAPIG0244: acyl-CoA synthetase [K01897; EC 6.2.1.3]
ribD (SAPIG1822): riboflavin biosynthesis protein RibD [K11752; EC 3.5.4.26, 1.1.1.193]
SAPIG0698: protein of unknown function [K09936]
SAPIG2074: conserved domain protein [K07800]
SAPIG2073: accessory gene regulator protein B [K07813]
SAPIG2075: AgrC [K07706; EC 2.7.13.3]
SAPIG2076: accessory gene regulator protein A [K07707]
SAPIG2072: conserved domain protein [K11039]
SAPIG1170: conserved domain protein [K20337]
SAPIG1171: conserved domain protein [K20337]
SAPIG1815: virulence factor regulator protein [K20338]
SAPIG0986: transport system extracellular binding lipoprotein [K15580]
SAPIG0991: oligopeptide ABC transporter, oligopeptide-binding protein [K15580]
SAPIG0982: oligopeptide transport system permease protein OppB [K15581]
SAPIG0987: oligopeptide transport system permease protein OppB [K15581]
SAPIG0983: dipeptide transport system permease protein DppC [K15582]
SAPIG0988: oligopeptide transport system permease protein OppC [K15582]
SAPIG0984: oligopeptide transport ATP-binding protein OppD [K15583]
SAPIG0989: oligopeptide transport ATP-binding protein OppD [K15583]
SAPIG0985: oligopeptide transport ATP-binding protein OppF [K10823]
SAPIG0990: oligopeptide transport ATP-binding protein OppF [K10823]
SAPIG0218: RGD-containing lipoprotein [K02035]
SAPIG0248: ABC transporter, substrate-binding protein [K02035]
SAPIG0216: oligopeptide ABC transporter permease protein [K02033]
SAPIG1382: oligopeptide transporter membrane permease domain [K02033]
SAPIG0217: oligopeptide ABC transporter [K02034]
SAPIG1381: oligopeptide transporter membrane permease domain [K02034]
SAPIG0215: glutathione import ATP-binding protein GsiA [K02031]
SAPIG1380: oligopeptide transport ATPase [K02031]
SAPIG1379: Opp-2F [K02032]
lacD (SAPIG2252): tagatose 1,6-diphosphate aldolase [K01635; EC 4.1.2.40]
SAPIG2133: membrane protein OxaA [K03217]
SAPIG1046: glutamyl endopeptidase (Staphylococcal serineproteinase) (V8 protease) (V8 proteinase) (Endoproteinase Glu-C) [K01318; EC 3.4.21.19]
comK (SAPIG1023): competence transcription factor ComK [K02250]
SAPIG1700: protein-export membrane protein SecDF [K12257]
secE (SAPIG0610): preprotein translocase, SecE subunit [K03073]
secG (SAPIG0857): preprotein translocase, SecG subunit [K03075]
SAPIG2283: preprotein translocase, SecY subunit [K03076]
SAPIG2703: translocase, putative [K03076]
yajC (SAPIG1701): preprotein translocase, YajC subunit [K03210]
secA (SAPIG0829): preprotein translocase, SecA subunit [K03070; EC 7.4.2.8]
SAPIG2699: preprotein translocase subunit SecA [K03070; EC 7.4.2.8]
SAPIG1235: cell division protein FtsY [K03110]
ffh (SAPIG1237): signal recognition particle protein [K03106; EC 3.6.5.4]
sph (SAPIG2059): sphingomyelin phosphodiesterase [K01114; EC 3.1.4.3]
